EMBL GEMs Escherichia coli str K 12 substr MG1655: genome-scale metabolic model of Escherichia coli str K 12 substr MG1655
Built automatically with CarveMe from the RefSeq genome (Machado et al. 2018, PMID 30192979).

The model has 2759 reactions, 1722 metabolites and 1553 genes. Metabolites by compartment: cytosol 955, periplasm 432, extracellular space 335.
The model file names no subsystems; reactions are grouped by the subsystem or pathway that their identifiers have in BiGG, VMH, KEGG or MetaCyc, so a group may be only a fragment of its pathway.

Subsystems (reactions, genes):
- Exchange and demand reactions: 332, 0
- Transport, Inner Membrane: 314, 282
- Transport, Outer Membrane Porin: 276, 16
- Glycerophospholipid metabolism: 224, 27
- Cofactor and Prosthetic Group Biosynthesis: 186, 181
- Alternate Carbon Metabolism: 185, 214
- Nucleotide Salvage Pathway: 145, 108
- Cell Envelope Biosynthesis: 136, 61
- Transport: 108, 173
- Inorganic Ion Transport and Metabolism: 75, 83
- Transport, extracellular: 72, 63
- Lipopolysaccharide Biosynthesis / Recycling: 71, 63
- Membrane Lipid Metabolism: 64, 32
- Oxidative Phosphorylation: 61, 99
- Transport, Outer Membrane: 42, 30
- Arginine and proline metabolism: 38, 42
- Murein Recycling: 35, 38
- Purine and Pyrimidine Biosynthesis: 24, 25
- Glycolysis / Gluconeogenesis: 24, 42
- Tyrosine, Tryptophan, and Phenylalanine Metabolism: 22, 27
- Valine, leucine, and isoleucine metabolism: 16, 20
- Methionine Metabolism: 16, 16
- Nitrogen metabolism: 15, 19
- Citric Acid Cycle: 15, 29
- Threonine and Lysine Metabolism: 15, 20
- Cysteine Metabolism: 14, 31
- Reactions with no subsystem: 14, 16
- Pentose phosphate pathway: 13, 15
- Pyruvate metabolism: 12, 26
- Glycine and Serine Metabolism: 12, 16
- Murein Biosynthesis: 12, 11
- Histidine metabolism: 11, 10
- Alanine and Aspartate Metabolism: 9, 14
- Folate Metabolism: 9, 10
- 4 hydroxyphenylacetate catabolism: 8, 9
- Anaplerotic Reactions: 8, 10
- Putative Transporters: 7, 6
- Glutamate metabolism: 7, 11
- Methylglyoxal Metabolism: 6, 10
- Lysine metabolism: 6, 5
- Carbohydrates and related molecules: 4, 2
- Energy Metabolism: 4, 10
- Glyoxylate Metabolism: 4, 5
- Aromatic Acid Breakdown: 3, 10
- Aromatic Compound degradation: 3, 4
- Amino acids and related molecules: 3, 2
- Glycerolipid metabolism: 3, 4
- ATP-driven transport: 3, 13
- Fatty Acid Metabolism: 3, 4
- Fructose and mannose metabolism: 3, 3
- Glycine, serine, alanine, and threonine metabolism: 3, 3
- NAD Metabolism: 3, 1
- Fatty Acid Degradation: 2, 3
- Sulfur metabolism: 2, 4
- Alternate Carbon and Nitrogen source, Amines and Polyamines Metabolism: 2, 2
- Butanoate metabolism: 2, 3
- Secondary transporters: 2, 2
- Phosphate and sulfur: 2, 1
- Glyoxylate and dicarboxylate metabolism: 2, 4
- Tyrosine metabolism: 2, 3
- Starch and sucrose metabolism: 2, 2
- Biomass and maintenance functions: 2, 4
- Amino Acid Metabolism: 2, 2
- Gluconeogenesis: 2, 0
- Phenylalanine metabolism: 2, 1
- Respiration: 2, 1
- Benzoate degradation: 1, 2
- Urea cycle and metabolism of amino groups: 1, 2
- Vitamins and Cofactor Biosynthesis: 1, 1
- Redox Metabolism: 1, 1
- Purine metabolism: 1, 1
- ARG transport: 1, 1
- Glycine, serine and threonine metabolism: 1, 1
- Cellulose Metabolism: 1, 0
- Other Amino Acid Metabolism: 1, 3
- Methane metabolism: 1, 2
- Iron uptake and metabolism: 1, 3
- Membrane bioenergetics: 1, 1
- Glutathione metabolism: 1, 1
- Central Metabolism: 1, 1
- Nucleotide Metabolism: 1, 1
- Polyprenyl Metabolism: 1, 1
- Inositol phosphate metabolism: 1, 0
- 1 2 Propanediol Catabolism: 1, 1
- Oxidoreduction of electron transfer metabolites: 1, 13
- Other: 1, 0
- Arabinogalactan biosynthesis: 1, 0
- ORN transport: 1, 4
- TCA cycle: 1, 1
- Vitamin B6 metabolism: 1, 1
- Raffinose Metabolism: 1, 1
- Alternate Carbon source: 1, 1
- PEP-dependent transporter: 1, 5
- SUCC transport: 1, 1
- FUM transport: 1, 3
- Cofactor and Prosthetic Group Metabolism: 1, 5
- Thiamine metabolism: 1, 0
- Tryptophan metabolism: 1, 4
- Nucleotides and nucleic acids: 1, 1

Biomass reaction Biomass reaction: 0.000215957 10-Formyltetrahydrofolate + 0.497466 L-Alanine + 0.000215957 S-Adenosyl-L-methionine + 0.286451 L-Arginine + 0.233442 L-Asparagine + 0.233442 L-Aspartate + 52.4155 ATP + 0.00504062 Calcium + 0.00504062 Chloride + 0.000557809 Coenzyme A + 9.68419e-05 Co2+ + 0.129292 CTP + 0.000686609 Cu2+ + 0.0886878 L-Cysteine + 0.0253397 DATP + 0.0261638 DCTP + 0.0261638 DGTP + 0.0253397 DTTP + 0.000215957 Flavin adenine dinucleotide oxidized + 0.00650293 Fe2+ + 0.00756142 Fe3+ + 0.254849 L-Glutamine + 0.254849 L-Glutamate + 0.59329 Glycine + 0.208303 GTP + 47.0666 H2O + 0.0917461 L-Histidine + 0.281354 L-Isoleucine + 0.189029 Potassium + 0.436303 L-Leucine + 0.332324 L-Lysine + 0.148832 L-Methionine + 0.00840103 Magnesium + 0.000215957 5,10-Methylenetetrahydrofolate + 0.000669178 Mn2+ + 9.68419e-05 Menaquinol 8 + 0.00177318 Nicotinamide adenine dinucleotide + 0.000432883 Nicotinamide adenine dinucleotide phosphate + 0.179414 L-Phenylalanine + 0.214074 L-Proline + 0.000215957 Pyridoxal 5'-phosphate + 0.000215957 Riboflavin + 0.208977 L-Serine + 0.004201 Sulfate + 0.000215957 5,6,7,8-Tetrahydrofolate + 0.000215957 Thiamine diphosphate + 0.245675 L-Threonine + 0.0550478 L-Tryptophan + 0.133541 L-Tyrosine + 0.0968419 Undecaprenyl-diphospho-N-acetylmuramoyl-(N-acetylglucosamine)-L-ala-D-glu-meso-2,6-diaminopimeloyl-D-ala-D-ala + 0.139553 UTP + 0.409798 L-Valine + 0.000330231 Zinc => 52.2462 ADP + 52.2462 H+ + 52.242 Phosphate + 0.749462 Diphosphate